One subsystem of Bordetella_SEED_model (cristalzucsd/Achromobacter_xylosoxidans), a genome-scale metabolic model of Achromobacter: 7 reactions and 7 genes.
The model file names no subsystems; reactions are grouped by the subsystem or pathway that their identifiers have in BiGG, VMH, KEGG or MetaCyc, so a group may be only a fragment of its pathway.

- H2O + NAD + 3-Methylsalicylaldehyde <=> 2 H+ + NADH + 3-Methylsalicylate in the cytosol_0. R06914 (EC 1.2.1.-), encoded by fig or 222.273.peg.2160. PROTEIN_ASSOCIATION:fig|222.273.peg.2160
- NAD + (2-Naphthyl)methanol <=> H+ + NADH + 2-Naphthaldehyde in the cytosol_0. 2 naphthylmethanol NAD plus oxidoreductase (EC 1.1.1.1), encoded by fig or 222.273.peg.4820 or fig or 222.273.peg.2360 or fig or 222.273.peg.4225 or fig or 222.273.peg.3134 or fig or 222.273.peg.6042. PROTEIN_ASSOCIATION:(fig|222.273.peg.4820 or fig|222.273.peg.2360 or fig|222.273.peg.4225 or fig|222.273.peg.3134 or fig|222.273.peg.6042)
- H2O + NAD + 2-Naphthaldehyde <=> 2 H+ + NADH + 2-Naphthoic acid in the cytosol_0. R06928 (EC 1.2.1.-), encoded by fig or 222.273.peg.2160. PROTEIN_ASSOCIATION:fig|222.273.peg.2160
- H2O + NAD + Salicylaldehyde <=> 2 H+ + NADH + SALC in the cytosol_0. salicylaldehyde NAD plus oxidoreductase (EC 1.2.1.-, 1.2.1.65), encoded by fig or 222.273.peg.2160. PROTEIN_ASSOCIATION:fig|222.273.peg.2160
- NAD + 1-Naphthalenemethanol <=> H+ + NADH + 1-Naphthaldehyde in the cytosol_0. 1 hydroxymethylnaphthalene NAD plus oxidoreductase (EC 1.1.1.1), encoded by fig or 222.273.peg.3134 or fig or 222.273.peg.4225 or fig or 222.273.peg.6042 or fig or 222.273.peg.2360 or fig or 222.273.peg.4820. PROTEIN_ASSOCIATION:(fig|222.273.peg.3134 or fig|222.273.peg.4225 or fig|222.273.peg.6042 or fig|222.273.peg.2360 or fig|222.273.peg.4820)
- H2O + NAD + 1-Naphthaldehyde <=> 2 H+ + NADH + 1-Naphthoic acid in the cytosol_0. R06918 (EC 1.2.1.-), encoded by fig or 222.273.peg.2160. PROTEIN_ASSOCIATION:fig|222.273.peg.2160
- H2O + NAD + 4-Hydroxymethylsalicylaldehyde <=> 2 H+ + NADH + 4-Hydroxymethylsalicylate in the cytosol_0. R06935 (EC 1.2.1.-), encoded by fig or 222.273.peg.2160. PROTEIN_ASSOCIATION:fig|222.273.peg.2160

Genes: fig, 222.273.peg.2160, 222.273.peg.4820, 222.273.peg.2360, 222.273.peg.4225, 222.273.peg.3134, 222.273.peg.6042

Subsystem: Naphthalene degradation